De Novo Triacylglycerol Biosynthesis TG(22:0/20:2(11Z,14Z)/18:4(6Z,9Z,12Z,15Z)) (SMP0036216, PW037118)

Organism: Homo sapiens
Category: Metabolic

Description:
A triglyceride (TG, triacylglycerol, TAG, or triacylglyceride) is an ester derived from glycerol and three fatty acids. Triglycerides are the main constituents of body fat in humans and other animals, as well as vegetable fat. They are also present in the blood to enable the bidirectional transference of adipose fat and blood glucose from the liver, and are a major component of human skin oils. (Wikipedia) De novo biosynthesis of triglycerides is also known as the phosphatidic acid pathway, and it is mainly associated with the liver and adipose tissue. All membrane-localized enzymes are coloured dark green in the image. First, dihydroxyacetone phosphate (or glycerone phosphate) from glycolysis is used by the cytosolic enzyme glycerol-3-phosphate dehydrogenase [NAD(+)] to synthesize sn-glycerol 3-phosphate. Second, the mitochondrial outer membrane enzyme glycerol-3-phosphate acyltransferase esterifies an acyl-group to the sn-1 position of sn-glycerol 3-phosphate to form 1-acyl-sn-glycerol 3-phosphate (lysophosphatidic acid or LPA). The next three steps are localized to the endoplasmic reticulum membrane. The enzyme 1-acyl-sn-glycerol-3-phosphate acyltransferase converts LPA into phosphatidic acid (1,2-diacyl-sn-glycerol 3-phosphate) by esterifying an acyl-group to the sn-2 position of the glycerol backbone. Next, magnesium-dependent phosphatidate phosphatase catalyzes the conversion of phosphatidic acid into diacylglycerol. Last, the enzyme diacylglycerol O-acyltransferase synthesizes triacylglycerol from diacylglycerol and a fatty acyl-CoA.

Proteins:
Glycerol-3-phosphate acyltransferase 1, mitochondrial (GPAM, Q9HCL2); Glycerol-3-phosphate dehydrogenase [NAD(+)], cytoplasmic (GPD1, P21695); 1-acyl-sn-glycerol-3-phosphate acyltransferase alpha (AGPAT1, Q99943); Diacylglycerol O-acyltransferase 1 (DGAT1, O75907); Phosphatidate phosphatase LPIN1 (LPIN1, Q14693)

Metabolites:
Coenzyme A; DG(22:0/20:2(11Z,14Z)/0:0); Dihydroxyacetone phosphate; Docosanoyl-CoA; Eicosadienoyl-CoA; Glycerol 3-phosphate; Hydrogen Ion; LPA(22:0/0:0); NAD; NADH; PA(22:0/20:2(11Z,14Z)); Phosphate; Stearidonoyl-CoA; TG(22:0/20:2(11Z,14Z)/18:4(6Z,9Z,12Z,15Z)); Water

Steps:
1. NADH + Dihydroxyacetone phosphate + Hydrogen Ion => NAD + Glycerol 3-phosphate; catalyst: Glycerol-3-phosphate dehydrogenase [NAD(+)], cytoplasmic (GPD1)
2. Docosanoyl-CoA + Glycerol 3-phosphate => Coenzyme A + LPA(22:0/0:0); catalyst: Glycerol-3-phosphate acyltransferase 1, mitochondrial (GPAM)
3. Eicosadienoyl-CoA + LPA(22:0/0:0) => Coenzyme A + PA(22:0/20:2(11Z,14Z)); catalyst: 1-acyl-sn-glycerol-3-phosphate acyltransferase alpha (AGPAT1)
4. Water + PA(22:0/20:2(11Z,14Z)) => DG(22:0/20:2(11Z,14Z)/0:0) + Phosphate; catalyst: Phosphatidate phosphatase LPIN1 (LPIN1)
5. DG(22:0/20:2(11Z,14Z)/0:0) + Stearidonoyl-CoA => Coenzyme A + TG(22:0/20:2(11Z,14Z)/18:4(6Z,9Z,12Z,15Z)); catalyst: Diacylglycerol O-acyltransferase 1 (DGAT1)

Linked pathways:
Glycolysis via Dihydroxyacetone phosphate

References:
PMID 18238778, PMID 21873652, PMID 16214399, PMID 8944226, PMID 24549054, PMID 7772607, PMID 14702039, PMID 17974005